allOutput (diCenzo-GC/S_meliloti_pSymA_swapping): Fatty acid biosynthesis
Organism: an organism or community that the file does not name
38 reactions and 39 genes.
The model file names no subsystems; reactions are grouped by the subsystem or pathway that their identifiers have in BiGG, VMH, KEGG or MetaCyc, so a group may be only a fragment of its pathway.

1. (3R)-3-Hydroxybutanoyl-[acyl-carrier-protein] hydro-lyase, EC 4.2.1.58
   (R)-3-Hydroxybutanoyl-[acyl-carrier protein] <=> H2O + But-2-enoyl-[acyl-carrier protein]  (cytosol)
   Genes: Annotated_BL225C.CDS.8276 or Annotated_BL225C.CDS.10489

2. Butyryl-[acyl-carrier protein]:malonyl-CoA, EC 1.3.1.9, 2.3.1.86
   NADH + H+ + But-2-enoyl-[acyl-carrier protein] => NAD + Butyryl-ACP  (cytosol)
   Genes: (Annotated_BL225C.CDS.7655 or Annotated_BL225C.CDS.10487) or (Annotated_BL225C.CDS.11282)

3. butyryl-[acyl-carrier protein]:malonyl-[acyl-carrier-protein], EC 2.3.1.179, 2.3.1.180, 2.3.1.41
   H+ + Malonyl-acyl-carrierprotein- + Butyryl-ACP => CO2 + ACP + 3-Oxohexanoyl-[acp]  (cytosol)
   Genes: (Annotated_BL225C.CDS.7989 and (Annotated_BL225C.CDS.7910 or Annotated_BL225C.CDS.8884 or Annotated_BL225C.CDS.8885)) or Annotated_BL225C.CDS.10488

4. (3R)-3-Hydroxyhexanoyl-[acyl-carrier-protein]:NADP+ oxidoreductase, EC 1.1.1.100, 2.3.1.85, 2.3.1.86
   NADP + D-3-Hydroxyhexanoyl-[acp] <=> NADPH + H+ + 3-Oxohexanoyl-[acp]  (cytosol)
   Genes: (Annotated_BL225C.CDS.9974 or Annotated_BL225C.CDS.7476 or Annotated_BL225C.CDS.8579 or Annotated_BL225C.CDS.12239 or Annotated_BL225C.CDS.11895 or Annotated_BL225C.CDS.11781 or Annotated_BL225C.CDS.9510 or Annotated_BL225C.CDS.10534 or Annotated_BL225C.CDS.10604 or Annotated_BL225C.CDS.8758 or Annotated_BL225C.CDS.9282 or Annotated_BL225C.CDS.7908 or Annotated_BL225C.CDS.10198 or Annotated_BL225C.CDS.9513 or Annotated_BL225C.CDS.13631 or Annotated_BL225C.CDS.11763 or Annotated_BL225C.CDS.13170 or Annotated_BL225C.CDS.9484 or Annotated_BL225C.CDS.11895 or Annotated_BL225C.CDS.8583 or Annotated_BL225C.CDS.7583) or (Annotated_BL225C.CDS.10952 or Annotated_BL225C.CDS.11645 or Annotated_BL225C.CDS.3958)

5. dodecanoyl-[acyl-carrier-protein]:malonyl-[acyl-carrier-protein], EC 2.3.1.179, 2.3.1.180, 2.3.1.41
   H+ + Malonyl-acyl-carrierprotein- + Dodecanoyl-ACP <=> CO2 + ACP + 3-oxotetradecanoyl-acp  (cytosol)
   Genes: (Annotated_BL225C.CDS.7989 and (Annotated_BL225C.CDS.7910 or Annotated_BL225C.CDS.8884 or Annotated_BL225C.CDS.8885)) or Annotated_BL225C.CDS.10488

6. (3R)-3-Hydroxytetradecanoyl-[acyl-carrier-protein]:NADP+, EC 1.1.1.100, 2.3.1.85, 2.3.1.86
   NADP + HMA <=> NADPH + H+ + 3-oxotetradecanoyl-acp  (cytosol)
   Genes: (Annotated_BL225C.CDS.9974 or Annotated_BL225C.CDS.7476 or Annotated_BL225C.CDS.8579 or Annotated_BL225C.CDS.12239 or Annotated_BL225C.CDS.11895 or Annotated_BL225C.CDS.11781 or Annotated_BL225C.CDS.9510 or Annotated_BL225C.CDS.10534 or Annotated_BL225C.CDS.10604 or Annotated_BL225C.CDS.8758 or Annotated_BL225C.CDS.9282 or Annotated_BL225C.CDS.7908 or Annotated_BL225C.CDS.10198 or Annotated_BL225C.CDS.9513 or Annotated_BL225C.CDS.13631 or Annotated_BL225C.CDS.11763 or Annotated_BL225C.CDS.13170 or Annotated_BL225C.CDS.9484 or Annotated_BL225C.CDS.11895 or Annotated_BL225C.CDS.8583 or Annotated_BL225C.CDS.7583) or (Annotated_BL225C.CDS.10952 or Annotated_BL225C.CDS.11645 or Annotated_BL225C.CDS.3958)

7. Acyl-[acyl-carrier-protein]:malonyl-[acyl-carrier-protein], EC 2.3.1.179, 2.3.1.180, 2.3.1.41
   H+ + Malonyl-acyl-carrierprotein- + Acetyl-ACP <=> CO2 + ACP + Acetoacetyl-ACP  (cytosol)
   Genes: (Annotated_BL225C.CDS.7989 and (Annotated_BL225C.CDS.7910 or Annotated_BL225C.CDS.8884 or Annotated_BL225C.CDS.8885)) or Annotated_BL225C.CDS.10488

8. (3R)-3-Hydroxybutanoyl-[acyl-carrier protein]:NADP+ oxidoreductase, EC 1.1.1.100, 2.3.1.85, 2.3.1.86
   NADP + (R)-3-Hydroxybutanoyl-[acyl-carrier protein] <=> NADPH + H+ + Acetoacetyl-ACP  (cytosol)
   Genes: (Annotated_BL225C.CDS.9974 or Annotated_BL225C.CDS.7476 or Annotated_BL225C.CDS.8579 or Annotated_BL225C.CDS.12239 or Annotated_BL225C.CDS.11895 or Annotated_BL225C.CDS.11781 or Annotated_BL225C.CDS.9510 or Annotated_BL225C.CDS.10534 or Annotated_BL225C.CDS.10604 or Annotated_BL225C.CDS.8758 or Annotated_BL225C.CDS.9282 or Annotated_BL225C.CDS.7908 or Annotated_BL225C.CDS.10198 or Annotated_BL225C.CDS.9513 or Annotated_BL225C.CDS.13631 or Annotated_BL225C.CDS.11763 or Annotated_BL225C.CDS.13170 or Annotated_BL225C.CDS.9484 or Annotated_BL225C.CDS.11895 or Annotated_BL225C.CDS.8583 or Annotated_BL225C.CDS.7583) or (Annotated_BL225C.CDS.10952 or Annotated_BL225C.CDS.11645 or Annotated_BL225C.CDS.3958)

9. acetyl-CoA:[acyl-carrier-protein] S-acetyltransferase, EC 2.3.1.179, 2.3.1.180, 2.3.1.38
   Acetyl-CoA + ACP <=> CoA + Acetyl-ACP  (cytosol)
   Genes: (Annotated_BL225C.CDS.7989 and (Annotated_BL225C.CDS.7910 or Annotated_BL225C.CDS.8884 or Annotated_BL225C.CDS.8885)) or Annotated_BL225C.CDS.10488

10. malonyl-ACP:[acyl-carrier-protein] transferase, EC 2.3.1.39, 2.3.1.85, 2.3.1.86
   Malonyl-CoA + ACP <=> CoA + Malonyl-acyl-carrierprotein-  (cytosol)
   Genes: Annotated_BL225C.CDS.7907

11. Octanoyl-[acyl-carrier protein]:malonyl-[acyl-carrier-protein], EC 2.3.1.179, 2.3.1.180, 2.3.1.41
   H+ + Malonyl-acyl-carrierprotein- + Octanoyl-ACP => CO2 + ACP + 3-oxodecanoyl-acp  (cytosol)
   Genes: (Annotated_BL225C.CDS.7989 and (Annotated_BL225C.CDS.7910 or Annotated_BL225C.CDS.8884 or Annotated_BL225C.CDS.8885)) or Annotated_BL225C.CDS.10488

12. (3R)-3-Hydroxydecanoyl-[acyl-carrier-protein]:NADP+ oxidoreductase, EC 1.1.1.100, 2.3.1.85, 2.3.1.86
   NADP + (R)-3-Hydroxydecanoyl-[acyl-carrier protein] <=> NADPH + H+ + 3-oxodecanoyl-acp  (cytosol)
   Genes: (Annotated_BL225C.CDS.9974 or Annotated_BL225C.CDS.7476 or Annotated_BL225C.CDS.8579 or Annotated_BL225C.CDS.12239 or Annotated_BL225C.CDS.11895 or Annotated_BL225C.CDS.11781 or Annotated_BL225C.CDS.9510 or Annotated_BL225C.CDS.10534 or Annotated_BL225C.CDS.10604 or Annotated_BL225C.CDS.8758 or Annotated_BL225C.CDS.9282 or Annotated_BL225C.CDS.7908 or Annotated_BL225C.CDS.10198 or Annotated_BL225C.CDS.9513 or Annotated_BL225C.CDS.13631 or Annotated_BL225C.CDS.11763 or Annotated_BL225C.CDS.13170 or Annotated_BL225C.CDS.9484 or Annotated_BL225C.CDS.11895 or Annotated_BL225C.CDS.8583 or Annotated_BL225C.CDS.7583) or (Annotated_BL225C.CDS.10952 or Annotated_BL225C.CDS.11645 or Annotated_BL225C.CDS.3958)

13. Tetradecanoyl-[acyl-carrier protein]:malonyl-[acyl-carrier-protein], EC 2.3.1.179, 2.3.1.180, 2.3.1.41
   H+ + Myristoyl-ACP + Malonyl-acyl-carrierprotein- => CO2 + ACP + 3-oxohexadecanoyl-acp  (cytosol)
   Genes: (Annotated_BL225C.CDS.7989 and (Annotated_BL225C.CDS.7910 or Annotated_BL225C.CDS.8884 or Annotated_BL225C.CDS.8885)) or Annotated_BL225C.CDS.10488

14. (3R)-3-Hydroxypalmitoyl-[acyl-carrier-protein]:NADP+ oxidoreductase, EC 1.1.1.100, 2.3.1.85, 2.3.1.86
   NADP + R-3-hydroxypalmitoyl-acyl-carrierprotein- <=> NADPH + H+ + 3-oxohexadecanoyl-acp  (cytosol)
   Genes: (Annotated_BL225C.CDS.9974 or Annotated_BL225C.CDS.7476 or Annotated_BL225C.CDS.8579 or Annotated_BL225C.CDS.12239 or Annotated_BL225C.CDS.11895 or Annotated_BL225C.CDS.11781 or Annotated_BL225C.CDS.9510 or Annotated_BL225C.CDS.10534 or Annotated_BL225C.CDS.10604 or Annotated_BL225C.CDS.8758 or Annotated_BL225C.CDS.9282 or Annotated_BL225C.CDS.7908 or Annotated_BL225C.CDS.10198 or Annotated_BL225C.CDS.9513 or Annotated_BL225C.CDS.13631 or Annotated_BL225C.CDS.11763 or Annotated_BL225C.CDS.13170 or Annotated_BL225C.CDS.9484 or Annotated_BL225C.CDS.11895 or Annotated_BL225C.CDS.8583 or Annotated_BL225C.CDS.7583) or (Annotated_BL225C.CDS.10952 or Annotated_BL225C.CDS.11645 or Annotated_BL225C.CDS.3958)

15. Decanoyl-[acyl-carrier protein]:malonyl-[acyl-carrier-protein], EC 2.3.1.179, 2.3.1.180, 2.3.1.41
   H+ + Malonyl-acyl-carrierprotein- + Decanoyl-ACP => CO2 + ACP + 3-oxododecanoyl-acp  (cytosol)
   Genes: (Annotated_BL225C.CDS.7989 and (Annotated_BL225C.CDS.7910 or Annotated_BL225C.CDS.8884 or Annotated_BL225C.CDS.8885)) or Annotated_BL225C.CDS.10488

16. (3R)-3-Hydroxydodecanoyl-[acyl-carrier-protein]:NADP+ oxidoreductase, EC 1.1.1.100, 2.3.1.85, 2.3.1.86
   NADP + D-3-Hydroxydodecanoyl-[acp] <=> NADPH + H+ + 3-oxododecanoyl-acp  (cytosol)
   Genes: (Annotated_BL225C.CDS.9974 or Annotated_BL225C.CDS.7476 or Annotated_BL225C.CDS.8579 or Annotated_BL225C.CDS.12239 or Annotated_BL225C.CDS.11895 or Annotated_BL225C.CDS.11781 or Annotated_BL225C.CDS.9510 or Annotated_BL225C.CDS.10534 or Annotated_BL225C.CDS.10604 or Annotated_BL225C.CDS.8758 or Annotated_BL225C.CDS.9282 or Annotated_BL225C.CDS.7908 or Annotated_BL225C.CDS.10198 or Annotated_BL225C.CDS.9513 or Annotated_BL225C.CDS.13631 or Annotated_BL225C.CDS.11763 or Annotated_BL225C.CDS.13170 or Annotated_BL225C.CDS.9484 or Annotated_BL225C.CDS.11895 or Annotated_BL225C.CDS.8583 or Annotated_BL225C.CDS.7583) or (Annotated_BL225C.CDS.10952 or Annotated_BL225C.CDS.11645 or Annotated_BL225C.CDS.3958)

17. hexanoyl-[acyl-carrier protein]:malonyl-[acyl-carrier-protein], EC 2.3.1.179, 2.3.1.180, 2.3.1.41
   H+ + Malonyl-acyl-carrierprotein- + Hexanoyl-ACP => CO2 + ACP + 3-oxooctanoyl-acp  (cytosol)
   Genes: (Annotated_BL225C.CDS.7989 and (Annotated_BL225C.CDS.7910 or Annotated_BL225C.CDS.8884 or Annotated_BL225C.CDS.8885)) or Annotated_BL225C.CDS.10488

18. (3R)-3-Hydroxyoctanoyl-[acyl-carrier-protein]:NADP+ oxidoreductase, EC 1.1.1.100, 2.3.1.85, 2.3.1.86
   NADP + (R)-3-Hydroxyoctanoyl-[acyl-carrier protein] <=> NADPH + H+ + 3-oxooctanoyl-acp  (cytosol)
   Genes: (Annotated_BL225C.CDS.9974 or Annotated_BL225C.CDS.7476 or Annotated_BL225C.CDS.8579 or Annotated_BL225C.CDS.12239 or Annotated_BL225C.CDS.11895 or Annotated_BL225C.CDS.11781 or Annotated_BL225C.CDS.9510 or Annotated_BL225C.CDS.10534 or Annotated_BL225C.CDS.10604 or Annotated_BL225C.CDS.8758 or Annotated_BL225C.CDS.9282 or Annotated_BL225C.CDS.7908 or Annotated_BL225C.CDS.10198 or Annotated_BL225C.CDS.9513 or Annotated_BL225C.CDS.13631 or Annotated_BL225C.CDS.11763 or Annotated_BL225C.CDS.13170 or Annotated_BL225C.CDS.9484 or Annotated_BL225C.CDS.11895 or Annotated_BL225C.CDS.8583 or Annotated_BL225C.CDS.7583) or (Annotated_BL225C.CDS.10952 or Annotated_BL225C.CDS.11645 or Annotated_BL225C.CDS.3958)

19. Butyryl-[acyl-carrier protein]:malonyl-CoA, EC 1.3.1.10
   NADPH + H+ + But-2-enoyl-[acyl-carrier protein] => NADP + Butyryl-ACP  (cytosol)
   Genes: Annotated_BL225C.CDS.12904

20. (3R)-3-Hydroxybutanoyl-[acyl-carrier-protein] hydro-lyase, EC 2.3.1.85, 2.3.1.86, 4.2.1.58
   D-3-Hydroxyhexanoyl-[acp] <=> H2O + (2E)-Hexenoyl-[acp]  (cytosol)
   Genes: Annotated_BL225C.CDS.8276 or Annotated_BL225C.CDS.10489

21. Hexanoyl-[acyl-carrier protein]:malonyl-CoA, EC 1.3.1.9, 2.3.1.86
   NADH + H+ + (2E)-Hexenoyl-[acp] => NAD + Hexanoyl-ACP  (cytosol)
   Genes: (Annotated_BL225C.CDS.7655 or Annotated_BL225C.CDS.10487) or (Annotated_BL225C.CDS.11282)

22. Hexanoyl-[acyl-carrier protein]:oxoacyl- and enoyl-reducing and, EC 1.3.1.10, 1.3.1.39, 2.3.1.85
   NADPH + H+ + (2E)-Hexenoyl-[acp] => NADP + Hexanoyl-ACP  (cytosol)
   Genes: Annotated_BL225C.CDS.12904

23. (3R)-3-Hydroxybutanoyl-[acyl-carrier-protein] hydro-lyase, EC 2.3.1.85, 2.3.1.86, 4.2.1.58
   D-3-Hydroxydodecanoyl-[acp] <=> H2O + (2E)-Dodecenoyl-[acp]  (cytosol)
   Genes: Annotated_BL225C.CDS.8276 or Annotated_BL225C.CDS.10489

24. Dodecanoyl-[acyl-carrier protein]:malonyl-CoA, EC 1.3.1.9, 2.3.1.86
   NADH + H+ + (2E)-Dodecenoyl-[acp] => NAD + Dodecanoyl-ACP  (cytosol)
   Genes: (Annotated_BL225C.CDS.7655 or Annotated_BL225C.CDS.10487) or (Annotated_BL225C.CDS.11282)

25. Dodecanoyl-[acyl-carrier protein]: malonyl-CoA, EC 1.3.1.10, 1.3.1.39, 2.3.1.85
   NADPH + H+ + (2E)-Dodecenoyl-[acp] => NADP + Dodecanoyl-ACP  (cytosol)
   Genes: Annotated_BL225C.CDS.12904

26. (3R)-3-Hydroxypalmitoyl-[acyl-carrier-protein] hydro-lyase, EC 2.3.1.85, 2.3.1.86, 4.2.1.61
   R-3-hydroxypalmitoyl-acyl-carrierprotein- <=> H2O + (2E)-Hexadecenoyl-[acp]  (cytosol)
   Genes: Annotated_BL225C.CDS.10489 or Annotated_BL225C.CDS.8276

27. Hexadecanoyl-[acyl-carrier protein]:malonyl-CoA, EC 1.3.1.9, 2.3.1.86
   NADH + H+ + (2E)-Hexadecenoyl-[acp] => NAD + hexadecanoyl-acp  (cytosol)
   Genes: (Annotated_BL225C.CDS.7655 or Annotated_BL225C.CDS.10487) or (Annotated_BL225C.CDS.11282)

28. Hexadecanoyl-[acyl-carrier protein:malonyl-CoA, EC 1.3.1.10, 2.3.1.85
   NADPH + H+ + (2E)-Hexadecenoyl-[acp] => NADP + hexadecanoyl-acp  (cytosol)
   Genes: Annotated_BL225C.CDS.12904

29. (3R)-3-Hydroxybutanoyl-[acyl-carrier-protein] hydro-lyase, EC 2.3.1.85, 2.3.1.86, 4.2.1.58
   (R)-3-Hydroxydecanoyl-[acyl-carrier protein] <=> H2O + (2E)-Decenoyl-[acp]  (cytosol)
   Genes: Annotated_BL225C.CDS.10489 or Annotated_BL225C.CDS.8276

30. Decanoyl-[acyl-carrier protein]:malonyl-CoA, EC 1.3.1.9, 2.3.1.86
   NADH + H+ + (2E)-Decenoyl-[acp] => NAD + Decanoyl-ACP  (cytosol)
   Genes: (Annotated_BL225C.CDS.7655 or Annotated_BL225C.CDS.10487) or (Annotated_BL225C.CDS.11282)

31. Decanoyl-[acyl-carrier protein]:malonyl-CoA, EC 1.3.1.10, 2.3.1.85
   NADPH + H+ + (2E)-Decenoyl-[acp] => NADP + Decanoyl-ACP  (cytosol)
   Genes: Annotated_BL225C.CDS.12904

32. (3R)-3-Hydroxybutanoyl-[acyl-carrier-protein] hydro-lyase, EC 2.3.1.85, 2.3.1.86, 4.2.1.58
   (R)-3-Hydroxyoctanoyl-[acyl-carrier protein] <=> H2O + (2E)-Octenoyl-[acp]  (cytosol)
   Genes: Annotated_BL225C.CDS.10489 or Annotated_BL225C.CDS.8276

33. Octanoyl-[acyl-carrier protein]:malonyl-CoA, EC 1.3.1.9, 2.3.1.86
   NADH + H+ + (2E)-Octenoyl-[acp] => NAD + Octanoyl-ACP  (cytosol)
   Genes: (Annotated_BL225C.CDS.7655 or Annotated_BL225C.CDS.10487) or (Annotated_BL225C.CDS.11282)

34. Octanoyl-[acyl-carrier protein]:malonyl-CoA, EC 1.3.1.10, 1.3.1.39, 2.3.1.85
   NADPH + H+ + (2E)-Octenoyl-[acp] => NADP + Octanoyl-ACP  (cytosol)
   Genes: Annotated_BL225C.CDS.12904

35. (3R)-3-Hydroxypalmitoyl-[acyl-carrier-protein] hydro-lyase, EC 2.3.1.85, 2.3.1.86, 4.2.1.59
   HMA <=> H2O + (2E)-Tetradecenoyl-[acp]  (cytosol)
   Genes: Annotated_BL225C.CDS.8276 or Annotated_BL225C.CDS.10489

36. Tetradecanoyl-[acyl-carrier protein]:malonyl-CoA, EC 1.3.1.9, 2.3.1.86
   NADH + H+ + (2E)-Tetradecenoyl-[acp] => NAD + Myristoyl-ACP  (cytosol)
   Genes: (Annotated_BL225C.CDS.7655 or Annotated_BL225C.CDS.10487) or (Annotated_BL225C.CDS.11282)

37. Tetradecanoyl-[acyl-carrier protein]:malonyl-CoA, EC 1.3.1.10, 2.3.1.85
   NADP + Myristoyl-ACP <=> NADPH + H+ + (2E)-Tetradecenoyl-[acp]  (cytosol)
   Genes: Annotated_BL225C.CDS.12904

38. Palmitate:CoA ligase (AMP-forming), EC 6.2.1.3
   CoA + H+ + ATP + Palmitate => PPi + AMP + Palmitoyl-CoA  (cytosol)
   Genes: Annotated_BL225C.CDS.7927 or Annotated_BL225C.CDS.7267 or Annotated_BL225C.CDS.7644 or Annotated_BL225C.CDS.8576